One subsystem of AGORA2 Helicobacter pylori Hp H 30, a genome-scale metabolic model of Helicobacter pylori Hp H 30, version 2.01: 4 reactions and 2 genes.
Reactions are grouped by the subsystem they have in other AGORA2 strains.

reaction | equation | compartment | EC | gene rule | PMID
Chloramphenicol Microbiota nitroreduction | Chloramphenicol + H+ + NADPH <=> H2O + NADP+ + Nitrosochloramphenicol | cytoplasm | - | 992043.3.806.peg or 992043.3.807.peg | -
Cytochrome Cbb3 oxidase (Ubiquinol), periplasmatic | 4 H+ [cytoplasm] + 0.5 O2 [cytoplasm] + Ubiquinol-8 [cytoplasm] => H2O [cytoplasm] + 4 H+ [periplasm] + Ubiquinone-8 [cytoplasm] | several | - | - | -
Clonazepam Microbiota nitroreduction | Clonazepam + 3 H+ + 3 NADPH <=> 7-Aminoclonazepam + 2 H2O + 3 NADP+ | cytoplasm | - | 992043.3.806.peg or 992043.3.807.peg | -
Nitrazepam Microbiota nitroreduction | 3 H+ + 3 NADPH + Nitrazepam, Benzalin, Neozepam <=> 7-Amino Nitrozepam + 2 H2O + 3 NADP+ | cytoplasm | - | 992043.3.806.peg or 992043.3.807.peg | -

Subsystem: Drug metabolism